One subsystem of MAG9 (Sahak212/metabolic_models), a genome-scale metabolic model of an organism or community that the file does not name: 9 reactions and 5 genes.

reaction | equation | compartment | EC | gene rule | PMID
S-Adenosyl-L-methionine:uroporphyrin-III C-methyltransferase | 2 S-Adenosyl-L-methionine + UroporphyrinogenIII ⇌ H+ + 2 S-Adenosyl-homocysteine + Precorrin 2 | cytosol | 2.1.1.107 | scaffold_413_pilon_pilon_17976_16471 | -
S-adenosyl-L-methionine:precorrin-4 C11 methyltransferase | S-Adenosyl-L-methionine + Precorrin 4 ⇌ H+ + S-Adenosyl-homocysteine + Precorrin 5 | cytosol | 2.1.1.133 | contig_422_pilon_pilon_197973_198722 | -
S-adenosyl-L-methionine:uroporphyrinogen-III C-methyltransferase | S-Adenosyl-L-methionine + UroporphyrinogenIII ⇌ H+ + S-Adenosyl-homocysteine + Precorrin 1 | cytosol | 2.1.1.107 | scaffold_413_pilon_pilon_17976_16471 | -
S-adenosyl-L-methionine:precorrin-1 C-methyltransferase | S-Adenosyl-L-methionine + Precorrin 1 ⇌ S-Adenosyl-homocysteine + Precorrin 2 | cytosol | 2.1.1.107 | scaffold_413_pilon_pilon_17976_16471 | -
Precorrin 8X 11,12-methylmutase | 3 H+ + Precorrin 8 ⇌ Hydrogenobyrinate | cytosol | 5.4.99.61, 5.4.1.2 | contig_422_pilon_pilon_194506_195120 | -
rxn06887 | 2 H2O + 2 ATP + 2 L-Glutamine + Hydrogenobyrinate → 2 Phosphate + 2 H+ + 2 ADP + 2 L-Glutamate + Hydrogenobyrinate diamide | cytosol | 6.3.5.9 | contig_422_pilon_pilon_193183_194349 | -
hydrogenobyrinic-acid-a,c-diamide:cobalt cobalt-ligase (ADP-forming) | H2O + ATP + Co2+ + Hydrogenobyrinate diamide ⇌ Phosphate + 5 H+ + ADP + Cob(II)yrinate diamide | cytosol | 6.6.1.2 | contig_495_pilon_pilon_11168_7317 | -
cobalt-precorrin-4 methyltransferase | S-Adenosyl-L-methionine + Cobalt-precorrin 4 → H+ + S-Adenosyl-homocysteine + Cobalt-precorrin 5 | cytosol | 2.1.1.133 | contig_422_pilon_pilon_197973_198722 | -
precorrin-8X methylmutase | Cobalt-precorrin 8 → Cobyrinate | cytosol | 5.4.99.61, 5.4.1.2 | contig_422_pilon_pilon_194506_195120 | -

Genes: scaffold_413_pilon_pilon_17976_16471, contig_422_pilon_pilon_194506_195120, contig_422_pilon_pilon_197973_198722, contig_495_pilon_pilon_11168_7317, contig_422_pilon_pilon_193183_194349

Subsystem: cob(II)yrinate a,c-diamide biosynthesis II (late cobalt incorporation)